Transport, extracellular in an organism or community that the file does not name
Subsystem of SRR9206397.asm1 (Gibbons-Lab/2021_microbiome_course_data), a genome-scale metabolic model of an organism or community that the file does not name. It holds 43 reactions and 31 genes.
The model file names no subsystems; reactions are grouped by the subsystem or pathway that their identifiers have in BiGG, VMH, KEGG or MetaCyc, so a group may be only a fragment of its pathway.

1. L arabinitol transport via passive diffusion (ABTt)
   L Arabinitol [extracellular space] <=> L Arabinitol [cytosol]
   MetaNetX MNXR95190

2. Acetaldehyde reversible transport (ACALDt)
   Acetaldehyde [extracellular space] <=> Acetaldehyde [cytosol]
   Genes: none (spontaneous)
   MetaNetX MNXR95212

3. Transport of N-Acetyl-L-Glutamate, Diffusion (ACGLUtd)
   N-Acetyl-L-glutamate [cytosol] <=> N-Acetyl-L-glutamate [extracellular space]

4. L alanine reversible transport via proton symport (ALAt2r)
   L-Alanine [extracellular space] + H+ [extracellular space] => L-Alanine [cytosol] + H+ [cytosol]
   Genes: k141_141_12
   Rhea 29443, 29444; MetaNetX MNXR95704

5. Alanine-Sodium symporter (ALAt4)
   L-Alanine [extracellular space] + Sodium [extracellular space] => L-Alanine [cytosol] + Sodium [cytosol]
   Genes: k141_141_12 or k141_49_6
   Rhea 29283, 29284; MetaNetX MNXR95692

6. D arabinose reversible transport (ARAB_Dt)
   D Arabinose [extracellular space] <=> D Arabinose [cytosol]
   MetaNetX MNXR95912

7. L-asparagine transport in via sodium symport (ASNt4)
   L-Asparagine [extracellular space] + Sodium [extracellular space] => L-Asparagine [cytosol] + Sodium [cytosol]
   Genes: k141_49_6
   MetaNetX MNXR96057

8. CAATPS
   ATP [cytosol] + 2 Calcium [cytosol] + H2O [cytosol] => ADP [cytosol] + 2 Calcium [extracellular space] + H+ [extracellular space] + Phosphate [cytosol]
   Genes: k141_145_36
   MetaNetX MNXR96438

9. CO2 transporter via diffusion (CO2t)
   CO2 [extracellular space] <=> CO2 [cytosol]
   Genes: none (spontaneous)
   MetaNetX MNXR96810

10. Deoxyribose transport via ABC system (DRIBabc)
   ATP [cytosol] + Deoxyribose [extracellular space] + H2O [cytosol] => ADP [cytosol] + Deoxyribose [cytosol] + H+ [cytosol] + Phosphate [cytosol]
   Genes: k141_33_66
   MetaNetX MNXR97782

11. D lactate transport via proton symport (D_LACt2)
   H+ [extracellular space] + D-Lactate [extracellular space] => H+ [cytosol] + D-Lactate [cytosol]
   Genes: k141_136_30
   MetaNetX MNXR97838

12. Iron  II  transport (FE2t)
   Fe2+ [extracellular space] => Fe2+ [cytosol]
   Genes: k141_143_7 or k141_29_23 or k141_33_58 or k141_90_23
   Rhea 28486, 28487; MetaNetX MNXR99505

13. Glycoaldehydye reversible transport (GCALDt)
   Glycolaldehyde [extracellular space] <=> Glycolaldehyde [cytosol]
   MetaNetX MNXR100061

14. D-glucose transport in via proton symport (GLCt2)
   D-Glucose [extracellular space] + H+ [extracellular space] => D-Glucose [cytosol] + H+ [cytosol]
   Genes: k141_24_18 or k141_50_20
   MetaNetX MNXR100238

15. Glyceraldehyde facilitated diffusion (GLYALDt)
   D-Glyceraldehyde [extracellular space] <=> D-Glyceraldehyde [cytosol]
   Genes: k141_115_95
   MetaNetX MNXR100311

16. Glycolate transport via proton symport, reversible (GLYCLTt2r)
   Glycolate [extracellular space] + H+ [extracellular space] => Glycolate [cytosol] + H+ [cytosol]
   Genes: k141_136_30
   Rhea 29411, 29412; MetaNetX MNXR100334

17. Glycerol transport via channel (GLYCt)
   Glycerol [cytosol] <=> Glycerol [extracellular space]
   Genes: k141_115_95
   Rhea 29675, 29676; MetaNetX MNXR100343

18. Glycine reversible transport via proton symport (GLYt2r)
   Glycine [extracellular space] + H+ [extracellular space] => Glycine [cytosol] + H+ [cytosol]
   Genes: k141_141_12
   Rhea 28899, 28900; MetaNetX MNXR100368

19. Glycine transport via sodium symport (GLYt4)
   Glycine [extracellular space] + Sodium [extracellular space] => Glycine [cytosol] + Sodium [cytosol]
   Genes: k141_49_6
   MetaNetX MNXR100351

20. Guanine transport (GUAt)
   Guanine [extracellular space] <=> Guanine [cytosol]
   Genes: k141_131_57
   MetaNetX MNXR100465

21. H2O transport via diffusion (H2Ot)
   H2O [extracellular space] <=> H2O [cytosol]
   Genes: k141_115_95 or k141_48_49 or k141_50_20 (can also be spontaneous)
   Rhea 29667, 29668; MetaNetX MNXR98641

22. Potassium reversible transport  via proton symport (Kt2r)
   H+ [extracellular space] + Potassium [extracellular space] => H+ [cytosol] + Potassium [cytosol]
   Genes: k141_29_8 or (k141_29_8 and k141_47_64)
   Rhea 28490, 28491; MetaNetX MNXR100951

23. Lactose transport via proton symport (LCTSt)
   H+ [extracellular space] + Lactose [extracellular space] => H+ [cytosol] + Lactose [cytosol]
   Rhea 28867, 28868; MetaNetX MNXR101025

24. L lactate reversible transport via proton symport (L_LACt2r)
   H+ [extracellular space] + L-Lactate [extracellular space] => H+ [cytosol] + L-Lactate [cytosol]
   Genes: k141_136_30
   Rhea 29415, 29416; MetaNetX MNXR101277

25. D mannose transport in via proton symport (MANt2)
   H+ [extracellular space] + D-Mannose [extracellular space] => H+ [cytosol] + D-Mannose [cytosol]
   Genes: k141_128_11 or k141_24_28 or k141_35_1
   MetaNetX MNXR101403

26. Sodium transport (uniport) (NAt)
   Sodium [extracellular space] => Sodium [cytosol]
   Genes: k141_50_20 or k141_50_32
   Rhea 34963, 34964; MetaNetX MNXR101804

27. Sodium proton antiporter  HNA is 11 (NAt3_1)
   H+ [extracellular space] + Sodium [cytosol] => H+ [cytosol] + Sodium [extracellular space]
   Genes: k141_133_219 or k141_52_39 or k141_64_56 or k141_78_129
   Rhea 29419, 29420; MetaNetX MNXR101803

28. Nicotinamide acid uptake (NCAMUP)
   Nicotinamide [extracellular space] <=> Nicotinamide [cytosol]
   MetaNetX MNXR101918

29. Ammonia reversible transport (NH4t)
   Ammonium [extracellular space] <=> Ammonium [cytosol]
   Genes: k141_47_59
   Rhea 28747, 28748; MetaNetX MNXR101950

30. NO transport (diffusion) (NOt)
   Nitric oxide [extracellular space] <=> Nitric oxide [cytosol]
   MetaNetX MNXR101998

31. Octadecenoate  n C181  transport in via uniport (OCDCEAt)
   Octadecenoate (n-C18:1) [extracellular space] <=> Octadecenoate (n-C18:1) [cytosol]
   Rhea 33655, 33656; MetaNetX MNXR99110

32. Phenylacetaldehyde transport  extracellular (PACALDt)
   Phenylacetaldehyde [cytosol] <=> Phenylacetaldehyde [extracellular space]
   MetaNetX MNXR102312

33. Heme transport (PHEMEt)
   Protoheme [extracellular space] <=> Protoheme [cytosol]
   MetaNetX MNXR102625

34. Phosphate reversible transport via symport (PIt2r)
   H+ [extracellular space] + Phosphate [extracellular space] => H+ [cytosol] + Phosphate [cytosol]
   Genes: k141_64_33
   Rhea 29939, 29940; MetaNetX MNXR102872

35. L proline reversible transport via proton symport (PROt2r)
   H+ [extracellular space] + L-Proline [extracellular space] => H+ [cytosol] + L-Proline [cytosol]
   Genes: k141_78_105
   Rhea 28963, 28964; MetaNetX MNXR103211

36. Na+/Proline-L symporter (PROt4)
   Sodium [extracellular space] + L-Proline [extracellular space] => Sodium [cytosol] + L-Proline [cytosol]
   Genes: k141_50_32
   Rhea 28967, 28968; MetaNetX MNXR103197

37. Putrescine/ornithine antiporter (PTRCORNt7)
   Ornithine [cytosol] + Putrescine [extracellular space] <=> Ornithine [extracellular space] + Putrescine [cytosol]
   Rhea 28827, 28828; MetaNetX MNXR103336

38. Spermidine transport in via proton antiport (SPMDt3i)
   H+ [extracellular space] + Spermidine [cytosol] => H+ [cytosol] + Spermidine [extracellular space]
   Rhea 28735, 28736; MetaNetX MNXR104497

39. Succinate transport via proton symport (SUCCt2r)
   H+ [extracellular space] + Succinate [extracellular space] => H+ [cytosol] + Succinate [cytosol]
   Genes: k141_25_88
   MetaNetX MNXR104622

40. Thymine reversible transport via facilated diffusion (THYMt)
   Thymine [extracellular space] <=> Thymine [cytosol]
   Genes: k141_131_57
   MetaNetX MNXR104853

41. Uracil transport via facilated diffusion (URAt)
   Uracil [extracellular space] <=> Uracil [cytosol]
   Genes: k141_131_57 or k141_52_105
   Rhea 27318, 27319; MetaNetX MNXR105147

42. Urea transport via facilitate diffusion (UREAt)
   Urea [extracellular space] <=> Urea [cytosol]
   Genes: k141_115_95 or k141_18_31 or k141_50_20 or k141_50_32
   Rhea 32799, 32800; MetaNetX MNXR105156

43. D xylose reversible transport (XYLt)
   D-Xylose [extracellular space] <=> D-Xylose [cytosol]
   Genes: k141_35_1 or k141_91_1
   MetaNetX MNXR105270